One subsystem of iYL1228 strain model KP12783, a genome-scale metabolic model of Klebsiella pneumoniae strain KP12783: 21 reactions and 20 genes.

reaction | equation | compartment | EC | gene rule | PMID
Homoserine O-succinyltransferase | L-Homoserine + Succinyl-CoA => Coenzyme A + O-Succinyl-L-homoserine | cytosol | 2.3.1.46 | metA | -
O-succinylhomoserine lyase (L-cysteine) | L-Cysteine + O-Succinyl-L-homoserine => L-Cystathionine + H+ + Succinate | cytosol | 2.5.1.48 | metB | -
Cystathionine g lyase | L-Cystathionine + H2O => 2-Oxobutanoate + L-Cysteine + Ammonium | cytosol | 4.4.1.1 | metB | -
Cystathionine b-lyase | L-Cystathionine + H2O => L-Homocysteine + Ammonium + Pyruvate | cytosol | 4.4.1.8 | malY or metC | -
Adenosylhomocysteinase | S-Adenosyl-L-homocysteine + H2O <=> Adenosine + L-Homocysteine | cytosol | 3.3.1.1 | KPN_02462 | -
Homocysteine S-methyltransferase | S-Adenosyl-L-methionine + L-Homocysteine => S-Adenosyl-L-homocysteine + H+ + L-Methionine | cytosol | 2.1.1, 2.1.1.10 | mmuM | -
S-adenosylhomocysteine nucleosidase | S-Adenosyl-L-homocysteine + H2O => Adenine + S-Ribosyl-L-homocysteine | cytosol | 3.2.2.9 | dgt | -
S-ribosylhomocysteine cleavage enzyme | S-Ribosyl-L-homocysteine => 4,5-dihydroxy-2,3-pentanedione + L-Homocysteine | cytosol | 4.4.1.21 | ygaG | -
Homocysteine Methyltransferase | L-Homocysteine + S-Methyl-L-methionine => H+ + 2 L-Methionine | cytosol | 2.1.1.10 | mmuM | -
Methionine adenosyltransferase | ATP C10H12N5O13P3 + H2O + L-Methionine => S-Adenosyl-L-methionine + Phosphate + Diphosphate | cytosol | 2.5.1.6 | metK | -
Methionine synthase | 5-Methyltetrahydrofolate + L-Homocysteine => H+ + L-Methionine + 5,6,7,8-Tetrahydrofolate | cytosol | 2.1.1.13 | metE or metH | -
L-methionine-S-oxide reductase | L-Methionine Sulfoxide + Reduced thioredoxin => H2O + L-Methionine + Oxidized thioredoxin | cytosol | 1.8.4.13, 1.8.4.14 | (msrA and trxA) or (msrA and trxC) | -
L-methionine-R-sulfoxide reductase | L-methionine-R-sulfoxide + Reduced thioredoxin => H2O + L-Methionine + Oxidized thioredoxin | cytosol | 1.8.4.14 | (yeaA and trxC) or (yeaA and trxA) | -
5-methylthioribose kinase | 5-Methylthio-D-ribose + ATP C10H12N5O13P3 => 5-Methylthio-5-deoxy-D-ribose 1-phosphate + ADP C10H12N5O10P2 + H+ | cytosol | 2.7.1.100 | KPN_00626 | -
5-methylthioribose-1-phosphate isomerase | 5-Methylthio-5-deoxy-D-ribose 1-phosphate <=> 5-Methylthio-5-deoxy-D-ribulose 1-phosphate | cytosol | 5.3.1.23 | KPN_00627 | -
5-Methylthio-5-deoxy-D-ribulose 1-phosphate dehydratase | 5-Methylthio-5-deoxy-D-ribulose 1-phosphate => 2,3-diketo-5-methylthio-1-phosphopentane + H2O | cytosol | 4.2.1.109 | - | -
2;3-diketo-5-methylthiopentyl-1-phosphate enolase | 2,3-diketo-5-methylthio-1-phosphopentane => 2-Hydroxy-3-keto-5-methylthiopentenyl-1-phosphate | cytosol | 3.1.3.77, 5.3.2.5 | - | -
2-hydroxy-3-keto-5-methylthiopentenyl-1-phosphate phosphatase | H2O + 2-Hydroxy-3-keto-5-methylthiopentenyl-1-phosphate => 1,2-Dihydroxy-5-(methylthio)pent-1-en-3-one + Phosphate | cytosol | 3.1.3.77, 3.1.3.87 | - | -
Acireductone dioxygenase | 1,2-Dihydroxy-5-(methylthio)pent-1-en-3-one + O2 => 4-Methylthio-2-oxobutanoate + Formate + H+ | cytosol | 1.13.11.54 | - | -
Methionine transaminase | 4-Methylthio-2-oxobutanoate + L-Glutamate => 2-Oxoglutarate + H+ + L-Methionine | cytosol | 2.6.1.5, 2.6.1.57 | KPN_01365 or tyrB | -
Acireductone dioxygenase | 1,2-Dihydroxy-5-(methylthio)pent-1-en-3-one + O2 => Carbon monoxide + Formate + H+ + 3-methylthiopropionate | cytosol | 1.13.11.53 | KPN_00643 | -

Subsystem: Methionine Metabolism